Bdivergens1802A (maureencarey/paradigm): Nucleotides
Organism: an organism or community that the file does not name
3 reactions and 3 genes.
The model file names no subsystems; reactions are grouped by the subsystem or pathway that their identifiers have in BiGG, VMH, KEGG or MetaCyc, so a group may be only a fragment of its pathway.

1. Sulfate adenylyltransferase (SADT), EC 2.7.7.4
   ATP + H+ + Sulfate → Adenosine 5'-phosphosulfate + Diphosphate  (cytosol)
   Genes: Bdiv_012320-t42_1-p1 or Bdiv_030590-t42_1-p1

2. Nucleoside-diphosphate kinase (ATP dIDP) (NDPK10), EC 2.7.4.6
   ATP + DIDP; 2'-deoxyinosine-5'-diphosphate(3-) → ADP + DITP(4-)  (cytosol)
   Genes: Bdiv_038180c-t42_1-p1

3. Dinucleosidetriphosphatase (DNTP), EC 3.6.1.29
   P1,P3-Bis(5'-adenosyl) triphosphate + H2O → ADP + AMP + 2 H+  (cytosol)

Genes: Bdiv_012320-t42_1-p1, Bdiv_030590-t42_1-p1, Bdiv_038180c-t42_1-p1